bin17.fa_assembly.RAST.mdl (vicru93/Community-scale-metabolic-modelling-in-AD): Peptidoglycan biosynthesis
Organism: an organism or community that the file does not name
6 reactions and 11 genes.
The model file names no subsystems; reactions are grouped by the subsystem or pathway that their identifiers have in BiGG, VMH, KEGG or MetaCyc, so a group may be only a fragment of its pathway.

- ATP + Ala-Ala + UDP-N-acetylmuramoyl-L-alanyl-gamma-D-glutamyl-L-lysine => ADP + Phosphate + H+ + UDPMurAc(oyl-L-Ala-D-gamma-Glu-L-Lys-D-Ala-D-Ala) in the cytosol. UDP-N-acetylmuramoyl-L-alanyl-D-glutamyl-L-lysine:alanyl-D-alanine (EC 6.3.2.10), encoded by bin17.fa_assembly.RAST.CDS.204 and bin17.fa_assembly.RAST.CDS.21_mRNA and bin17.fa_assembly.RAST.CDS.21. Rhea 16086; KEGG R04573.
- Undecaprenylphosphate + UDPMurAc(oyl-L-Ala-D-gamma-Glu-L-Lys-D-Ala-D-Ala) <=> UMP + MurAc(oyl-L-Ala-D-gamma-Glu-L-Lys-D-Ala-D-Ala)-diphospho- undecaprenol in the cytosol. UDPMurAc(oyl-L-Ala-D-gamma-Glu-L-Lys-D-Ala-D-Ala):undecaprenyl-phosphate phospho-N-acetylmuramoyl-pentapeptide-transferase (EC 2.7.8.13), encoded by bin17.fa_assembly.RAST.CDS.1189 and bin17.fa_assembly.RAST.CDS.1189_mRNA. KEGG R05629; MetaNetX MNXR109724, MNXR132731.
- Undecaprenylphosphate + UDP-N-acetylmuramoyl-L-alanyl-D-glutamyl-6-carboxy-L-lysyl-D-alanyl- D-alanine <=> UMP + Undecaprenyl-diphospho-N-acetylmuramoyl-L-alanyl-D-glutamyl-meso-2-6-diaminopimeloyl-D-alanyl-D-alanine in the cytosol. UDP-N-acetylmuramoyl-L-alanyl-gamma-D-glutamyl-meso-2,6-diaminopimeloyl-D-alanyl-D-alanine:undecaprenyl-phosphate phospho-N-acetylmuramoyl-pentapeptide-transferase (EC 2.7.8.13), encoded by bin17.fa_assembly.RAST.CDS.1189 and bin17.fa_assembly.RAST.CDS.1189_mRNA. Rhea 28389, 28387; KEGG R05630; MetaNetX MNXR139385, MNXR142080.
- UDP-N-acetylglucosamine + Undecaprenyl-diphospho-N-acetylmuramoyl-L-alanyl-D-glutamyl-meso-2-6-diaminopimeloyl-D-alanyl-D-alanine <=> UDP + Undecaprenyl-diphospho-N-acetylmuramoyl--N-acetylglucosamine-L-ala-D-glu-meso-2-6-diaminopimeloyl-D-ala-D-ala in the cytosol. UDP-N-acetyl-D-glucosamine:undecaprenyl-diphospho-N-acetylmuramoyl-L-alanyl-gamma-D-glutamyl-meso-2,6-diaminopimeloyl-D-alanyl-D-alanine 4-beta-N-acetylglucosaminlytransferase (EC 2.4.1.227), encoded by bin17.fa_assembly.RAST.CDS.1192_mRNA and bin17.fa_assembly.RAST.CDS.1069 and bin17.fa_assembly.RAST.CDS.1069_mRNA and bin17.fa_assembly.RAST.CDS.1192. Rhea 31230; KEGG R05032; MetaNetX MNXR139325, MNXR105037.
- UDP-N-acetylglucosamine + MurAc(oyl-L-Ala-D-gamma-Glu-L-Lys-D-Ala-D-Ala)-diphospho- undecaprenol <=> UDP + Undecaprenyl-diphospho-N-acetylmuramoyl-(N-acetylglucosamine)-L-alanyl-gamma-D-glutamyl-L-lysyl-D-alanyl-D-alanine in the cytosol. UDP-N-acetyl-D-glucosamine:N-acetyl-alpha-D-muramyl(oyl-L-Ala-gamma-D-Glu-L-Lys-D-Ala-D-Ala)-diphosphoundecaprenol 4-beta-N-acetylglucosaminlytransferase (EC 2.4.1.227), encoded by bin17.fa_assembly.RAST.CDS.1192_mRNA and bin17.fa_assembly.RAST.CDS.1069 and bin17.fa_assembly.RAST.CDS.1069_mRNA and bin17.fa_assembly.RAST.CDS.1192. Rhea 23195; KEGG R05662; MetaNetX MNXR105036.
- H2O + Bactoprenyl diphosphate => Phosphate + 2 H+ + Undecaprenylphosphate in the cytosol. Undecaprenyl-diphosphate phosphohydrolase (EC 3.6.1.27), encoded by bin17.fa_assembly.RAST.CDS.2035 and bin17.fa_assembly.RAST.CDS.2035_mRNA. Rhea 28097, 28095; KEGG R05627; MetaNetX MNXR109723, MNXR134586.